2015_07_07_model (marichards/methanococcus): Methane metabolism
Organism: an organism or community that the file does not name
20 reactions and 32 genes.
The model file names no subsystems; reactions are grouped by the subsystem or pathway that their identifiers have in BiGG, VMH, KEGG or MetaCyc, so a group may be only a fragment of its pathway.

- Sulfite + Phosphoenolpyruvate => 2R-Phosphosulfolactate in the cytosol. (2R)-O-phospho-3-sulfolactate sulfo-lyase (EC 4.4.1.19), encoded by mmp0273. KEGG R07476.
- H2O + 2R-Phosphosulfolactate => H + Phosphate + (2R)-3-sulfolactate in the cytosol. (R)-2-phospho-3-sulfolactate phosphohydrolase (EC 3.1.3.71), encoded by mmp0161. KEGG R05789.
- D-fructose-1_6-bisphosphate <=> Glycerone-phosphate + Glyceraldehyde3-phosphate in the cytosol. D-Fructose-1,6-bisphosphate D-glyceraldehyde-3-phosphate-lyase (EC 4.1.2.13), encoded by mmp0293. KEGG R01068.
- H2O + D-fructose-1_6-bisphosphate <=> H + Phosphate + D-fructose-6-phosphate in the cytosol. D-Fructose-1,6-bisphosphate 1-phosphohydrolase (EC 3.1.3.11), encoded by mmp0317. KEGG R00762.
- H + 3-sulfopyruvate => CO2 + sulfoacetaldehyde in the cytosol. sulfopyruvate carboxy-lyase (EC 4.1.1.79), encoded by mmp0411 and mmp1689. KEGG R05774.
- (R)-(homo)2citrate <=> H2O + cis-(homo)2aconitate in the cytosol. (R)-(homo)2citrate dehydratase (EC 4.2.1.114), encoded by mmp1480 and mmp0381.
- H2O + cis-(homo)2aconitate <=> (-)threo-iso(homo)2citrate in the cytosol. cis-(homo)2aconitate hydrolase (EC 4.2.1.114), encoded by mmp1480 and mmp0381.
- (R)-(homo)3citrate <=> H2O + cis-(homo)3aconitate in the cytosol. (R)-(homo)3citrate dehydratase (EC 4.2.1.114), encoded by mmp1480 and mmp0381.
- H2O + cis-(homo)3aconitate <=> (-)threo-iso(homo)3citrate in the cytosol. cis-(homo)3aconitate hydrolase (EC 4.2.1.114), encoded by mmp1480 and mmp0381.
- H + 2-Oxosuberate <=> CO2 + 7-oxoheptanoic_acid in the cytosol. rxn11855, no gene assigned. KEGG R08328.
- L-Threonine + ATP + 7-mercaptoheptanoic_acid <=> H + Phosphate + ADP + 7-mercaptoheptanoylthreonine in the cytosol. 7-mercaptoheptanoylthreonine synthase, no gene assigned. KEGG R08323.
- ATP + 7-mercaptoheptanoylthreonine <=> ADP + HTP in the cytosol. Coenzyme B synthase (EC 2.7.1.-), no gene assigned. KEGG R08217.
- Methyl_CoM + HTP <=> CoM-S-S-CoB + EX_Methane in the cytosol. 2-(Methylthio)ethanesulfonate:N-(7-thioheptanoyl)-3-O- (EC 2.8.4.1), encoded by mmp1555 and mmp1559 and mmp1558. KEGG R04541.
- 5-Methyl-H4MPT [cytosol] + CoM [cytosol] + 2 Na [cytosol] <=> Methyl_CoM [cytosol] + H4MPT [cytosol] + 2 Na [extracellular space]. 5-Methyl-5,6,7,8-tetrahydromethanopterin:2-mercaptoethanesulfonate (EC 2.1.1.86), encoded by mmp1560 and mmp1561 and mmp1562 and mmp1563 and mmp1564 and mmp1565 and mmp1566 and mmp1567. KEGG R04347.
- Methanofuran + 5-Formyl-H4MPT <=> H + H4MPT + Formylmethanofuran in the cytosol. Formylmethanofuran:5,6,7,8-tetrahydromethanopterin (EC 2.3.1.101), encoded by mmp1609. KEGG R03390.
- H2 + Coenzyme_F420 <=> Reduced_coenzyme_F420 in the cytosol. Hydrogen:(acceptor) oxidoreductase (EC 1.12.98.1), encoded by (mmp1382 and mmp1383 and mmp1384 and mmp1385) or (mmp0817 and mmp0818 and mmp0819 and mmp0820). KEGG R03025.
- Reduced_coenzyme_F420 + 5_10-Methylenetetrahydromethanopterin <=> 5-Methyl-H4MPT + Coenzyme_F420 in the cytosol. 5,10-Methylenetetrahydromethanopterin:coenzyme-F420 oxidoreductase (EC 1.5.99.11), encoded by mmp0058. KEGG R04464.
- H + Coenzyme_F420 + 5_10-Methylenetetrahydromethanopterin <=> Reduced_coenzyme_F420 + 5_10-Methenyltetrahydromethanopterin in the cytosol. 5,10-Methylenetetrahydromethanopterin:coenzyme-F420 oxidoreductase (EC 1.5.99.9), encoded by mmp0372. KEGG R04456.
- H2O + 5_10-Methenyltetrahydromethanopterin <=> H + 5-Formyl-H4MPT in the cytosol. 5,10-Methenyltetrahydromethanopterin 10-hydrolase (decyclizing) (EC 3.5.4.27), encoded by mmp1191. KEGG R03464.
- H2 + 5_10-Methenyltetrahydromethanopterin <=> H + 5_10-Methylenetetrahydromethanopterin in the cytosol. Hydrogen:5,10-methenyltetrahydromethanopterin oxidoreductase (EC 1.12.98.2), encoded by mmp0127. KEGG R04455.